A KEGG organism pathway
Organism: Candidatus Moanibacter tarae (Prokaryotes > Bacteria > Verrucomicrobiota > Moanibacter) (part 3 of 6)
Projected from a reference pathway through KEGG orthologs, so not all of it need apply to this organism.

Reaction sequence 35
Step 5: New starting compound: D-Ribulose 5-phosphate <=> L-3,4-Dihydroxybutan-2-one 4-phosphate. D-Ribulose 5-phosphate <=> L-3,4-Dihydroxybutan-2-one 4-phosphate + Formate (R07281, EC 4.1.99.12). Catalysed by 3,4-dihydroxy 2-butanone 4-phosphate synthase / GTP cyclohydrolase II: ribBA.
Step 6: 5-Amino-6-(1-D-ribitylamino)uracil + L-3,4-Dihydroxybutan-2-one 4-phosphate <=> 6,7-Dimethyl-8-(D-ribityl)lumazine. 5-Amino-6-(1-D-ribitylamino)uracil + L-3,4-Dihydroxybutan-2-one 4-phosphate <=> 6,7-Dimethyl-8-(D-ribityl)lumazine + 2 H2O + Orthophosphate (R04457, EC 2.5.1.78). Catalysed by 6,7-dimethyl-8-ribityllumazine synthase: ribH (DF168_00058).
Step 7: 6,7-Dimethyl-8-(D-ribityl)lumazine <=> Riboflavin. 2 6,7-Dimethyl-8-(D-ribityl)lumazine <=> Riboflavin + 5-Amino-6-(1-D-ribitylamino)uracil (R00066, EC 2.5.1.9). Catalysed by riboflavin synthase: ribE (DF168_00889).
Step 8: Riboflavin <=> FMN. ATP + Riboflavin <=> ADP + FMN (R00549, EC 2.7.1.26). Catalysed by riboflavin kinase / FMN adenylyltransferase: ribF (DF168_01176).
Step 9: FMN <=> FAD. ATP + FMN <=> Diphosphate + FAD (R00161, EC 2.7.7.2). Catalysed by riboflavin kinase / FMN adenylyltransferase: ribF.

Reaction sequence 36 (genes listed for only part of it)
Step 1: GTP <=> Formamidopyrimidine nucleoside triphosphate. GTP + H2O <=> Formamidopyrimidine nucleoside triphosphate (R00428, EC 3.5.4.16). Catalysed by GTP cyclohydrolase IB: folE2 (DF168_01085).
Step 2: Formamidopyrimidine nucleoside triphosphate <=> 2,5-Diaminopyrimidine nucleoside triphosphate. Formamidopyrimidine nucleoside triphosphate + H2O <=> 2,5-Diaminopyrimidine nucleoside triphosphate + Formate (R05046, EC 3.5.4.16). Catalysed by GTP cyclohydrolase IB: folE2.
Step 3: 2,5-Diaminopyrimidine nucleoside triphosphate <=> 2,5-Diamino-6-(5'-triphosphoryl-3',4'-trihydroxy-2'-oxopentyl)-amino-4-oxopyrimidine (R05048, EC 3.5.4.16). Catalysed by GTP cyclohydrolase IB: folE2.
Step 4: 2,5-Diamino-6-(5'-triphosphoryl-3',4'-trihydroxy-2'-oxopentyl)-amino-4-oxopyrimidine <=> 7,8-Dihydroneopterin 3'-triphosphate. 7,8-Dihydroneopterin 3'-triphosphate + H2O <=> 2,5-Diamino-6-(5'-triphosphoryl-3',4'-trihydroxy-2'-oxopentyl)-amino-4-oxopyrimidine (R04639, EC 3.5.4.16). Catalysed by GTP cyclohydrolase IB: folE2.
Step 5: 7,8-Dihydroneopterin 3'-triphosphate <=> Dihydroneopterin phosphate. Reaction R04638. No gene is listed for this step.
Step 6: Dihydroneopterin phosphate <=> 7,8-Dihydroneopterin. Reaction R04621. No gene is listed for this step.
* Alternative to steps 5-6: 7,8-Dihydroneopterin 3'-triphosphate <=> 7,8-Dihydroneopterin. 7,8-Dihydroneopterin 3'-triphosphate + 3 H2O <=> 7,8-Dihydroneopterin + 3 Orthophosphate (R04620, EC 3.1.3.1). Catalysed by alkaline phosphatase D: DF168_00083, phoD (DF168_01438).
Step 7: 7,8-Dihydroneopterin <=> 6-(Hydroxymethyl)-7,8-dihydropterin. Reaction R03504. No gene is listed for this step.
Step 8: 6-(Hydroxymethyl)-7,8-dihydropterin <=> 6-Hydroxymethyl-7,8-dihydropterin diphosphate. Reaction R03503. No gene is listed for this step.
Step 9: From the product of step 7: 6-(Hydroxymethyl)-7,8-dihydropterin <=> Dihydropteroate. Reaction R03066. No gene is listed for this step.
Step 10: From the product of step 8: 6-Hydroxymethyl-7,8-dihydropterin diphosphate <=> Dihydropteroate. Reaction R03067. No gene is listed for this step.
Step 11: Dihydropteroate <=> Dihydrofolate. ATP + Dihydropteroate + L-Glutamate <=> ADP + Orthophosphate + Dihydrofolate (R02237, EC 6.3.2.12, 6.3.2.17). Catalysed by dihydrofolate synthase / folylpolyglutamate synthase: fpgS (DF168_00165).
Step 12: Dihydrofolate <=> Tetrahydrofolate. Tetrahydrofolate + NAD+ <=> Dihydrofolate + NADH + H+ (R00936, EC 1.5.1.3). Catalysed by dihydrofolate reductase: dfrA (DF168_02242). Alternatively: Tetrahydrofolate + NADP+ <=> Dihydrofolate + NADPH + H+ (R00939, EC 1.5.1.3). Catalysed by dihydrofolate reductase: dfrA.

Reaction sequence 37 (genes listed for only part of it)
Step 1: UDP-N-acetyl-alpha-D-glucosamine <=> UDP-3-O-(3-hydroxytetradecanoyl)-N-acetylglucosamine. (3R)-3-Hydroxytetradecanoyl-[acyl-carrier protein] + UDP-N-acetyl-alpha-D-glucosamine <=> Acyl-carrier protein + UDP-3-O-(3-hydroxytetradecanoyl)-N-acetylglucosamine (R04567, EC 2.3.1.129). Catalysed by UDP-N-acetylglucosamine acyltransferase: lpxA (DF168_01366).
Step 2: UDP-3-O-(3-hydroxytetradecanoyl)-N-acetylglucosamine <=> UDP-3-O-(3-hydroxytetradecanoyl)-D-glucosamine. UDP-3-O-(3-hydroxytetradecanoyl)-N-acetylglucosamine + H2O <=> UDP-3-O-(3-hydroxytetradecanoyl)-D-glucosamine + Acetate (R04587, EC 3.5.1.108). Catalysed by UDP-3-O-[3-hydroxymyristoyl] N-acetylglucosamine deacetylase / 3-hydroxyacyl-[acyl-carrier-protein] dehydratase: lpxC.
Step 3: UDP-3-O-(3-hydroxytetradecanoyl)-D-glucosamine <=> UDP-2,3-bis(3-hydroxytetradecanoyl)glucosamine. UDP-3-O-(3-hydroxytetradecanoyl)-D-glucosamine + (3R)-3-Hydroxytetradecanoyl-[acyl-carrier protein] <=> UDP-2,3-bis(3-hydroxytetradecanoyl)glucosamine + Acyl-carrier protein (R04550, EC 2.3.1.191). Catalysed by UDP-3-O-[3-hydroxymyristoyl] glucosamine N-acyltransferase: lpxD (DF168_02224).
Step 4: UDP-2,3-bis(3-hydroxytetradecanoyl)glucosamine <=> Lipid X. UDP-2,3-bis(3-hydroxytetradecanoyl)glucosamine + H2O <=> UMP + Lipid X (R04549, EC 3.6.1.54). Catalysed by UDP-2,3-diacylglucosamine hydrolase: lpxI (DF168_00848).
Step 5: UDP-2,3-bis(3-hydroxytetradecanoyl)glucosamine + Lipid X <=> Lipid A disaccharide. UDP-2,3-bis(3-hydroxytetradecanoyl)glucosamine + Lipid X <=> UDP + Lipid A disaccharide (R04606, EC 2.4.1.182). Catalysed by lipid-A-disaccharide synthase: lpxB (DF168_01594).
Step 6: Lipid A disaccharide <=> 2,3,2'3'-Tetrakis(3-hydroxytetradecanoyl)-D-glucosaminyl-1,6-beta-D-glucosamine 1,4'-bisphosphate. ATP + Lipid A disaccharide <=> ADP + 2,3,2'3'-Tetrakis(3-hydroxytetradecanoyl)-D-glucosaminyl-1,6-beta-D-glucosamine 1,4'-bisphosphate (R04657, EC 2.7.1.130). Catalysed by tetraacyldisaccharide 4'-kinase: lpxK (DF168_01721).
Step 7: 2,3,2'3'-Tetrakis(3-hydroxytetradecanoyl)-D-glucosaminyl-1,6-beta-D-glucosamine 1,4'-bisphosphate <=> 3-Deoxy-D-manno-octulosonyl-lipid IV(A). 2,3,2'3'-Tetrakis(3-hydroxytetradecanoyl)-D-glucosaminyl-1,6-beta-D-glucosamine 1,4'-bisphosphate + CMP-3-deoxy-D-manno-octulosonate <=> 3-Deoxy-D-manno-octulosonyl-lipid IV(A) + CMP (R04658, EC 2.4.99.12). Catalysed by 3-deoxy-D-manno-octulosonic-acid transferase: waaA (DF168_01419).
Step 8: 3-Deoxy-D-manno-octulosonyl-lipid IV(A) <=> KDO2-lipid IVA. 3-Deoxy-D-manno-octulosonyl-lipid IV(A) + CMP-3-deoxy-D-manno-octulosonate <=> KDO2-lipid IVA + CMP (R05074, EC 2.4.99.13). Catalysed by 3-deoxy-D-manno-octulosonic-acid transferase: waaA.
Step 9: KDO2-lipid IVA <=> Lauroyl-KDO2-lipid IV(A). Reaction R05146. No gene is listed for this step.
Step 10: Lauroyl-KDO2-lipid IV(A) <=> KDO2-lipid A. Reaction R05075. No gene is listed for this step.

Reaction sequence 38 (genes listed for only part of it)
Step 1: Oxaloacetate <=> Phosphoenolpyruvate. GTP + Oxaloacetate <=> GDP + Phosphoenolpyruvate + CO2 (R00431, EC 4.1.1.32). Catalysed by phosphoenolpyruvate carboxykinase (GTP): pckG (DF168_00873). Alternatively: ITP + Oxaloacetate <=> IDP + Phosphoenolpyruvate + CO2 (R00726, EC 4.1.1.32). Catalysed by phosphoenolpyruvate carboxykinase (GTP): pckG.
Step 2: Phosphoenolpyruvate <=> 2-Phospho-D-glycerate. Reaction R00658 (eno), as in step 9 of reaction sequence 33.
Step 3: 2-Phospho-D-glycerate <=> 3-Phospho-D-glycerate. Reaction R01518 (gpmI), as in step 8 of reaction sequence 33.
Step 4: 3-Phospho-D-glycerate <=> 3-Phospho-D-glyceroyl phosphate. Reaction R01512 (pgk_tpi), as in step 2 of reaction sequence 31.
Step 5: 3-Phospho-D-glyceroyl phosphate <=> D-Glyceraldehyde 3-phosphate. Reaction R01061 (gap2), as in step 3 of reaction sequence 31.
Step 6: D-Glyceraldehyde 3-phosphate <=> Glycerone phosphate. Reaction R01015 (tpiA), as in step 4 of reaction sequence 31.
Step 7: Glycerone phosphate + D-Glyceraldehyde 3-phosphate <=> D-Fructose 1,6-bisphosphate. Reaction R01068 (fda), as in step 5 of reaction sequence 31.
Step 8: D-Fructose 1,6-bisphosphate <=> D-Fructose 6-phosphate. Reaction R00762. No gene is listed for this step.

Reaction sequence 39 (genes listed for only part of it)
Step 1: D-Glyceraldehyde 3-phosphate + Pyruvate <=> 1-Deoxy-D-xylulose 5-phosphate. Pyruvate + D-Glyceraldehyde 3-phosphate <=> 1-Deoxy-D-xylulose 5-phosphate + CO2 (R05636, EC 2.2.1.7). Catalysed by 1-deoxy-D-xylulose-5-phosphate synthase: dxs (DF168_01360).
Step 2: 1-Deoxy-D-xylulose 5-phosphate <=> 2-C-Methyl-D-erythritol 4-phosphate. 2-C-Methyl-D-erythritol 4-phosphate + NADP+ <=> 1-Deoxy-D-xylulose 5-phosphate + NADPH + H+ (R05688, EC 1.1.1.267). Catalysed by 1-deoxy-D-xylulose-5-phosphate reductoisomerase: dxr (DF168_02260).
Step 3: 2-C-Methyl-D-erythritol 4-phosphate <=> 4-(Cytidine 5'-diphospho)-2-C-methyl-D-erythritol. 2-C-Methyl-D-erythritol 4-phosphate + CTP <=> 4-(Cytidine 5'-diphospho)-2-C-methyl-D-erythritol + Diphosphate (R05633, EC 2.7.7.60). Catalysed by 2-C-methyl-D-erythritol 4-phosphate cytidylyltransferase: ispD (DF168_01264).
Step 4: 4-(Cytidine 5'-diphospho)-2-C-methyl-D-erythritol <=> 2-Phospho-4-(cytidine 5'-diphospho)-2-C-methyl-D-erythritol. 4-(Cytidine 5'-diphospho)-2-C-methyl-D-erythritol + ATP <=> 2-Phospho-4-(cytidine 5'-diphospho)-2-C-methyl-D-erythritol + ADP (R05634, EC 2.7.1.148). Catalysed by 4-diphosphocytidyl-2-C-methyl-D-erythritol kinase: ispE (DF168_01263).
Step 5: 2-Phospho-4-(cytidine 5'-diphospho)-2-C-methyl-D-erythritol <=> 2-C-Methyl-D-erythritol 2,4-cyclodiphosphate. 2-Phospho-4-(cytidine 5'-diphospho)-2-C-methyl-D-erythritol <=> 2-C-Methyl-D-erythritol 2,4-cyclodiphosphate + CMP (R05637, EC 4.6.1.12). Catalysed by 2-C-methyl-D-erythritol 2,4-cyclodiphosphate synthase: ispF (DF168_01265).
Step 6: 2-C-Methyl-D-erythritol 2,4-cyclodiphosphate <=> 1-Hydroxy-2-methyl-2-butenyl 4-diphosphate. 2-C-Methyl-D-erythritol 2,4-cyclodiphosphate + 2 Reduced ferredoxin <=> 1-Hydroxy-2-methyl-2-butenyl 4-diphosphate + H2O + 2 Oxidized ferredoxin (R08689, EC 1.17.7.1). Catalysed by (E)-4-hydroxy-3-methylbut-2-enyl-diphosphate synthase: ispG (DF168_02258). Alternatively: 1-Hydroxy-2-methyl-2-butenyl 4-diphosphate + H2O + Oxidized flavodoxin <=> 2-C-Methyl-D-erythritol 2,4-cyclodiphosphate + Reduced flavodoxin (R10859, EC 1.17.7.3). Catalysed by (E)-4-hydroxy-3-methylbut-2-enyl-diphosphate synthase: ispG.
Step 7: 1-Hydroxy-2-methyl-2-butenyl 4-diphosphate <=> Isopentenyl diphosphate. 1-Hydroxy-2-methyl-2-butenyl 4-diphosphate + 2 Reduced ferredoxin + 2 H+ <=> Isopentenyl diphosphate + 2 Oxidized ferredoxin + H2O (R05884, EC 1.17.7.4). Catalysed by 4-hydroxy-3-methylbut-2-en-1-yl diphosphate reductase: ispH (DF168_00499).
Step 8: Isopentenyl diphosphate <=> Dimethylallyl diphosphate. Reaction R01123. No gene is listed for this step.

Reaction sequence 40 (genes listed for only part of it)
Step 1: L-Glutamyl-tRNA(Glu) <=> (S)-4-Amino-5-oxopentanoate. Reaction R04109 (hemA), as in step 2 of reaction sequence 5.
Step 2: (S)-4-Amino-5-oxopentanoate <=> 5-Aminolevulinate. Reaction R02272 (DF168_00126, hemL_1, hemL_2, hemL1_1, kat_1, hemL1_2, hemL_3, kat_2), as in step 3 of reaction sequence 5.
Step 3: 5-Aminolevulinate <=> Porphobilinogen. Reaction R00036 (hemB), as in step 4 of reaction sequence 5.
Step 4: Porphobilinogen <=> Hydroxymethylbilane. Reaction R00084 (hemC), as in step 5 of reaction sequence 5.
Step 5: Hydroxymethylbilane <=> Uroporphyrinogen III. Reaction R03165 (hemD), as in step 6 of reaction sequence 5.
Step 6: Uroporphyrinogen III <=> Coproporphyrinogen III. Reaction R03197 (hemE_2), as in step 7 of reaction sequence 5.
Step 7: Coproporphyrinogen III <=> Coproporphyrin III. Coproporphyrinogen III + 3 Oxygen <=> Coproporphyrin III + 3 Hydrogen peroxide (R04178, EC 1.3.3.15). Catalysed by protoporphyrinogen/coproporphyrinogen III oxidase: hemY.
Step 8: Coproporphyrin III <=> Fe-coproporphyrin III. Fe-coproporphyrin III + 2 H+ <=> Coproporphyrin III + Fe2+ (R11329, EC 4.99.1.9). Catalysed by protoporphyrin/coproporphyrin ferrochelatase: hemH.
Step 9: Fe-coproporphyrin III <=> Heme. Reaction R11522. No gene is listed for this step.

Reaction sequence 41 (genes listed for only part of it)
Step 1: Chorismate <=> Isochorismate (R01717, EC 5.4.4.2). Catalysed by menaquinone-specific isochorismate synthase: pchA (DF168_01733).
Step 2: Isochorismate <=> 2-Succinyl-5-enolpyruvyl-6-hydroxy-3-cyclohexene-1-carboxylate. Isochorismate + 2-Oxoglutarate <=> 2-Succinyl-5-enolpyruvyl-6-hydroxy-3-cyclohexene-1-carboxylate + CO2 (R08165, EC 2.2.1.9). Catalysed by 2-succinyl-5-enolpyruvyl-6-hydroxy-3-cyclohexene-1-carboxylate synthase: menD (DF168_01732).
Step 3: 2-Succinyl-5-enolpyruvyl-6-hydroxy-3-cyclohexene-1-carboxylate <=> (1R,6R)-6-Hydroxy-2-succinylcyclohexa-2,4-diene-1-carboxylate. Reaction R08166. No gene is listed for this step.
Step 4: (1R,6R)-6-Hydroxy-2-succinylcyclohexa-2,4-diene-1-carboxylate <=> 2-Succinylbenzoate. 2-Succinylbenzoate + H2O <=> (1R,6R)-6-Hydroxy-2-succinylcyclohexa-2,4-diene-1-carboxylate (R04031, EC 4.2.1.113). Catalysed by o-succinylbenzoate synthase: menC (DF168_02055).
Step 5: 2-Succinylbenzoate <=> 2-Succinylbenzoyl-CoA. ATP + 2-Succinylbenzoate + CoA <=> AMP + Diphosphate + 2-Succinylbenzoyl-CoA (R04030, EC 6.2.1.26). Catalysed by o-succinylbenzoate---CoA ligase: DF168_00168.
Step 6: 2-Succinylbenzoyl-CoA <=> 1,4-Dihydroxy-2-naphthoyl-CoA. 2-Succinylbenzoyl-CoA <=> 1,4-Dihydroxy-2-naphthoyl-CoA + H2O (R07263, EC 4.1.3.36). Catalysed by naphthoate synthase: menB (DF168_01731).
Step 7: 1,4-Dihydroxy-2-naphthoyl-CoA <=> 1,4-Dihydroxy-2-naphthoate. Reaction R07262. No gene is listed for this step.
Step 8: 1,4-Dihydroxy-2-naphthoate + all-trans-Polyprenyl diphosphate <=> Demethylmenaquinol. all-trans-Polyprenyl diphosphate + 1,4-Dihydroxy-2-naphthoate <=> Demethylmenaquinol + Diphosphate + CO2 (R10757, EC 2.5.1.74). Catalysed by 1,4-dihydroxy-2-naphthoate polyprenyltransferase: menA (DF168_01897).
Step 9: Demethylmenaquinol <=> Menaquinol. Demethylmenaquinol + S-Adenosyl-L-methionine <=> Menaquinol + S-Adenosyl-L-homocysteine (R09736, EC 2.1.1.163). Catalysed by demethylmenaquinone methyltransferase / 2-methoxy-6-polyprenyl-1,4-benzoquinol methylase: ubiE (DF168_01388).

Reaction sequence 42 (genes listed for only part of it)
Step 1: L-Aspartate <=> 4-Phospho-L-aspartate. Reaction R00480 (lysC), as in step 1 of reaction sequence 6.
Step 2: 4-Phospho-L-aspartate <=> L-Aspartate 4-semialdehyde. Reaction R02291 (asd), as in step 2 of reaction sequence 6.
Step 3: L-Aspartate 4-semialdehyde <=> L-Homoserine. Reaction R01773 (hom), as in step 3 of reaction sequence 12. Alternatively: Reaction R01775 (hom), as in step 3 of reaction sequence 12.
Step 4: L-Homoserine <=> O-Succinyl-L-homoserine. Reaction R01777. No gene is listed for this step.
Step 5: O-Succinyl-L-homoserine <=> L-Cystathionine. O-Succinyl-L-homoserine + L-Cysteine <=> L-Cystathionine + Succinate (R03260, EC 2.5.1.48). Catalysed by cystathionine gamma-synthase: metC (DF168_00797).
Step 6: From the product of step 3: L-Homoserine <=> O-Phospho-L-homoserine. Reaction R01771 (DF168_00048), as in step 4 of reaction sequence 12.
Step 7: O-Phospho-L-homoserine <=> L-Cystathionine. Reaction R13363. No gene is listed for this step.
Step 8: L-Cystathionine <=> L-Homocysteine. Reaction R01286. No gene is listed for this step.
Step 9: L-Homocysteine <=> L-Methionine. 5-Methyltetrahydrofolate + L-Homocysteine <=> Tetrahydrofolate + L-Methionine (R00946, EC 2.1.1.13). Catalysed by 5-methyltetrahydrofolate--homocysteine methyltransferase: yitJ_1 (DF168_00488), acsE (DF168_00927).

Reaction sequence 43 (genes listed for only part of it)
Step 1: L-Glutamyl-tRNA(Glu) <=> (S)-4-Amino-5-oxopentanoate. Reaction R04109 (hemA), as in step 2 of reaction sequence 5.
Step 2: (S)-4-Amino-5-oxopentanoate <=> 5-Aminolevulinate. Reaction R02272 (DF168_00126, hemL_1, hemL_2, hemL1_1, kat_1, hemL1_2, hemL_3, kat_2), as in step 3 of reaction sequence 5.
Step 3: 5-Aminolevulinate <=> Porphobilinogen. Reaction R00036 (hemB), as in step 4 of reaction sequence 5.
Step 4: Porphobilinogen <=> Hydroxymethylbilane. Reaction R00084 (hemC), as in step 5 of reaction sequence 5.
Step 5: Hydroxymethylbilane <=> Uroporphyrinogen III. Reaction R03165 (hemD), as in step 6 of reaction sequence 5.
Step 6: Uroporphyrinogen III <=> Precorrin 2. 2 S-Adenosyl-L-methionine + Uroporphyrinogen III <=> 2 S-Adenosyl-L-homocysteine + Precorrin 2 (R03194, EC 2.1.1.107). Catalysed by uroporphyrin-III C-methyltransferase: sumT (DF168_00485); uroporphyrinogen III methyltransferase / synthase: hemD.
Step 7: Precorrin 2 <=> Sirohydrochlorin. Precorrin 2 + NAD+ <=> Sirohydrochlorin + NADH + H+ (R03947, EC 1.3.1.76). Catalysed by precorrin-2 dehydrogenase: cysG (DF168_00486).
Step 8: Sirohydrochlorin <=> Siroheme. Reaction R02864. No gene is listed for this step.

Reaction sequence 44 (genes listed for only part of it)
Step 1: Phosphoenolpyruvate + D-Erythrose 4-phosphate <=> 2-Dehydro-3-deoxy-D-arabino-heptonate 7-phosphate. Phosphoenolpyruvate + D-Erythrose 4-phosphate + H2O <=> 2-Dehydro-3-deoxy-D-arabino-heptonate 7-phosphate + Orthophosphate (R01826, EC 2.5.1.54). Catalysed by 3-deoxy-7-phosphoheptulonate synthase: aroF (DF168_01225).
Step 2: 2-Dehydro-3-deoxy-D-arabino-heptonate 7-phosphate <=> 3-Dehydroquinate. 2-Dehydro-3-deoxy-D-arabino-heptonate 7-phosphate <=> 3-Dehydroquinate + Orthophosphate (R03083, EC 4.2.3.4). Catalysed by 3-dehydroquinate synthase: aroB (DF168_00061).
Step 3: 3-Dehydroquinate <=> 3-Dehydroshikimate. 3-Dehydroquinate <=> 3-Dehydroshikimate + H2O (R03084, EC 4.2.1.10). Catalysed by 3-dehydroquinate dehydratase II: yqhS (DF168_00948).
Step 4: 3-Dehydroshikimate <=> Shikimate. Reaction R02413. No gene is listed for this step.
Step 5: Shikimate <=> Shikimate 3-phosphate. ATP + Shikimate <=> ADP + Shikimate 3-phosphate (R02412, EC 2.7.1.71). Catalysed by shikimate kinase: aroK (DF168_00875).
Step 6: Shikimate 3-phosphate <=> 5-O-(1-Carboxyvinyl)-3-phosphoshikimate. Phosphoenolpyruvate + Shikimate 3-phosphate <=> Orthophosphate + 5-O-(1-Carboxyvinyl)-3-phosphoshikimate (R03460, EC 2.5.1.19). Catalysed by 3-phosphoshikimate 1-carboxyvinyltransferase: aroA (DF168_00050).
Step 7: 5-O-(1-Carboxyvinyl)-3-phosphoshikimate <=> Chorismate. 5-O-(1-Carboxyvinyl)-3-phosphoshikimate <=> Chorismate + Orthophosphate (R01714, EC 4.2.3.5). Catalysed by chorismate synthase: aroC (DF168_00422).

Reaction sequence 45
Step 1: L-Glutamine <=> Carbamoyl phosphate. 2 ATP + L-Glutamine + HCO3- + H2O <=> 2 ADP + Orthophosphate + L-Glutamate + Carbamoyl phosphate (R00575, EC 6.3.5.5). Catalysed by carbamoyl-phosphate synthase large subunit: carB (DF168_02007); carbamoyl-phosphate synthase small subunit: carA (DF168_02006).
Step 2: Carbamoyl phosphate <=> N-Carbamoyl-L-aspartate. Carbamoyl phosphate + L-Aspartate <=> Orthophosphate + N-Carbamoyl-L-aspartate (R01397, EC 2.1.3.2). Catalysed by aspartate carbamoyltransferase catalytic subunit: pyrB (DF168_00603).
Step 3: N-Carbamoyl-L-aspartate <=> (S)-Dihydroorotate. (S)-Dihydroorotate + H2O <=> N-Carbamoyl-L-aspartate (R01993, EC 3.5.2.3). Catalysed by dihydroorotase: DF168_00223, pyrC (DF168_00602), DF168_01523.
Step 4: (S)-Dihydroorotate <=> Orotate. (S)-Dihydroorotate + Quinone <=> Orotate + Hydroquinone (R01868, EC 1.3.5.2). Catalysed by dihydroorotate dehydrogenase: pyrD (DF168_00596).
Step 5: Orotate + 5-Phospho-alpha-D-ribose 1-diphosphate <=> Orotidine 5'-phosphate. Orotidine 5'-phosphate + Diphosphate <=> Orotate + 5-Phospho-alpha-D-ribose 1-diphosphate (R01870, EC 2.4.2.10). Catalysed by orotate phosphoribosyltransferase: pyrE_2 (DF168_00824).
Step 6: Orotidine 5'-phosphate <=> UMP. Orotidine 5'-phosphate <=> UMP + CO2 (R00965, EC 4.1.1.23). Catalysed by orotidine-5'-phosphate decarboxylase: pyrF (DF168_02052).

Reaction sequence 46 (genes listed for only part of it)
Step 1: Malonyl-[acyl-carrier protein] <=> Malonyl-[acp] methyl ester. Reaction R09543. No gene is listed for this step.
Step 2: Malonyl-[acp] methyl ester <=> 3-Ketoglutaryl-[acp] methyl ester. Malonyl-[acp] methyl ester + Malonyl-[acyl-carrier protein] <=> 3-Ketoglutaryl-[acp] methyl ester + CO2 + Acyl-carrier protein (R10115, EC 2.3.1.179, 2.3.1.41). Catalysed by 3-oxoacyl-[acyl-carrier-protein] synthase I: fabB; 3-oxoacyl-[acyl-carrier-protein] synthase II: fabF.
Step 3: 3-Ketoglutaryl-[acp] methyl ester <=> 3-Hydroxyglutaryl-[acp] methyl ester. 3-Ketoglutaryl-[acp] methyl ester + NADPH + H+ <=> 3-Hydroxyglutaryl-[acp] methyl ester + NADP+ (R10116, EC 1.1.1.100). Catalysed by 3-oxoacyl-[acyl-carrier protein] reductase: fabG_4, fabG_5, fabG_6, fabG_8, polS_2, fabG_11, fabG_12, fabG_14, ycdF, fabG_15, tsaC1_2.
Step 4: 3-Hydroxyglutaryl-[acp] methyl ester <=> Enoylglutaryl-[acp] methyl ester. 3-Hydroxyglutaryl-[acp] methyl ester <=> Enoylglutaryl-[acp] methyl ester + H2O (R10117, EC 4.2.1.59). Catalysed by 3-hydroxyacyl-[acyl-carrier-protein] dehydratase: fabZ_1, fabZ_2.
Step 5: Enoylglutaryl-[acp] methyl ester <=> Glutaryl-[acp] methyl ester. Reaction R10118. No gene is listed for this step.
Step 6: Glutaryl-[acp] methyl ester <=> 3-Ketopimeloyl-[acp] methyl ester. Glutaryl-[acp] methyl ester + Malonyl-[acyl-carrier protein] <=> 3-Ketopimeloyl-[acp] methyl ester + CO2 + Acyl-carrier protein (R10119, EC 2.3.1.179, 2.3.1.41). Catalysed by 3-oxoacyl-[acyl-carrier-protein] synthase I: fabB; 3-oxoacyl-[acyl-carrier-protein] synthase II: fabF.
Step 7: 3-Ketopimeloyl-[acp] methyl ester <=> 3-Hydroxypimeloyl-[acp] methyl ester. 3-Ketopimeloyl-[acp] methyl ester + NADPH + H+ <=> 3-Hydroxypimeloyl-[acp] methyl ester + NADP+ (R10120, EC 1.1.1.100). Catalysed by 3-oxoacyl-[acyl-carrier protein] reductase: fabG_4, fabG_5, fabG_6, fabG_8, polS_2, fabG_11, fabG_12, fabG_14, ycdF, fabG_15, tsaC1_2.
Step 8: 3-Hydroxypimeloyl-[acp] methyl ester <=> Enoylpimeloyl-[acp] methyl ester. 3-Hydroxypimeloyl-[acp] methyl ester <=> Enoylpimeloyl-[acp] methyl ester + H2O (R10121, EC 4.2.1.59). Catalysed by 3-hydroxyacyl-[acyl-carrier-protein] dehydratase: fabZ_1, fabZ_2.
Step 9: Enoylpimeloyl-[acp] methyl ester <=> Pimeloyl-[acyl-carrier protein] methyl ester. Reaction R10122. No gene is listed for this step.
Step 10: Pimeloyl-[acyl-carrier protein] methyl ester <=> Pimeloyl-[acyl-carrier protein]. Reaction R09725. No gene is listed for this step.

Reaction sequence 47 (genes listed for only part of it)
Step 1: Sulfur-carrier protein <=> Adenylyl-[sulfur-carrier protein]. Reaction R07459. No gene is listed for this step.
Step 2: Adenylyl-[sulfur-carrier protein] <=> Thiocarboxy-[sulfur-carrier protein]. Reaction R07461. No gene is listed for this step.
Step 3: New starting compound: L-Tyrosine <=> Iminoglycine. L-Tyrosine + S-Adenosyl-L-methionine + Reduced acceptor <=> Iminoglycine + 4-Cresol + 5'-Deoxyadenosine + L-Methionine + Acceptor (R10246, EC 4.1.99.19). Catalysed by 2-iminoacetate synthase: thiH (DF168_01005).
Step 4: 1-Deoxy-D-xylulose 5-phosphate + Iminoglycine + Thiocarboxy-[sulfur-carrier protein] <=> 2-[(2R,5Z)-2-Carboxy-4-methylthiazol-5(2H)-ylidene]ethyl phosphate. 1-Deoxy-D-xylulose 5-phosphate + Iminoglycine + Thiocarboxy-[sulfur-carrier protein] <=> 2-[(2R,5Z)-2-Carboxy-4-methylthiazol-5(2H)-ylidene]ethyl phosphate + Sulfur-carrier protein + 2 H2O (R10247, EC 2.8.1.10). Catalysed by thiazole synthase: thiG (DF168_01004).
Step 5: 2-[(2R,5Z)-2-Carboxy-4-methylthiazol-5(2H)-ylidene]ethyl phosphate <=> 2-(2-Carboxy-4-methylthiazol-5-yl)ethyl phosphate. Reaction R09977. No gene is listed for this step.
Step 6: New starting compound: Aminoimidazole ribotide <=> 4-Amino-2-methyl-5-(phosphooxymethyl)pyrimidine. Reaction R03472. No gene is listed for this step.
Step 7: 4-Amino-2-methyl-5-(phosphooxymethyl)pyrimidine <=> 4-Amino-5-hydroxymethyl-2-methylpyrimidine diphosphate. ATP + 4-Amino-2-methyl-5-(phosphooxymethyl)pyrimidine <=> ADP + 4-Amino-5-hydroxymethyl-2-methylpyrimidine diphosphate (R04509, EC 2.7.4.7). Catalysed by hydroxymethylpyrimidine/phosphomethylpyrimidine kinase: thiD (DF168_02238).
Step 8: 4-Amino-5-hydroxymethyl-2-methylpyrimidine diphosphate + 2-(2-Carboxy-4-methylthiazol-5-yl)ethyl phosphate <=> Thiamin monophosphate. 4-Amino-5-hydroxymethyl-2-methylpyrimidine diphosphate + 2-(2-Carboxy-4-methylthiazol-5-yl)ethyl phosphate <=> Thiamin monophosphate + Diphosphate + CO2 (R10712, EC 2.5.1.3). Catalysed by thiamine-phosphate pyrophosphorylase: thiE (DF168_01943).
Step 9: Thiamin monophosphate <=> Thiamin diphosphate. ATP + Thiamin monophosphate <=> ADP + Thiamin diphosphate (R00617, EC 2.7.4.16). Catalysed by thiamine-monophosphate kinase: thiL (DF168_00600).

Reaction sequence 48 (genes listed for only part of it)
Step 1: D-Erythrose 4-phosphate <=> 4-Phospho-D-erythronate. Reaction R01825. No gene is listed for this step.
Step 2: 4-Phospho-D-erythronate <=> 2-Oxo-3-hydroxy-4-phosphobutanoate. Reaction R04210. No gene is listed for this step.
Step 3: 2-Oxo-3-hydroxy-4-phosphobutanoate <=> O-Phospho-4-hydroxy-L-threonine. O-Phospho-4-hydroxy-L-threonine + 2-Oxoglutarate <=> 2-Oxo-3-hydroxy-4-phosphobutanoate + L-Glutamate (R05085, EC 2.6.1.52). Catalysed by phosphoserine aminotransferase: serC_2.
Step 4: O-Phospho-4-hydroxy-L-threonine <=> 2-Amino-3-oxo-4-phosphonooxybutyrate. O-Phospho-4-hydroxy-L-threonine + NAD+ <=> 2-Amino-3-oxo-4-phosphonooxybutyrate + NADH + H+ (R05681, EC 1.1.1.262). Catalysed by 4-hydroxythreonine-4-phosphate dehydrogenase: pdxA (DF168_00063).
Step 5: 2-Amino-3-oxo-4-phosphonooxybutyrate <=> 3-Amino-2-oxopropyl phosphate. 2-Amino-3-oxo-4-phosphonooxybutyrate <=> 3-Amino-2-oxopropyl phosphate + CO2 (R07406, EC 1.1.1.262). Catalysed by 4-hydroxythreonine-4-phosphate dehydrogenase: pdxA.
Step 6: 3-Amino-2-oxopropyl phosphate <=> Pyridoxine phosphate. 3-Amino-2-oxopropyl phosphate + 1-Deoxy-D-xylulose 5-phosphate <=> Pyridoxine phosphate + Orthophosphate + 2 H2O (R05838, EC 2.6.99.2). Catalysed by pyridoxine 5-phosphate synthase: pdxJ (DF168_02139).
Step 7: Pyridoxine phosphate <=> Pyridoxal phosphate. Pyridoxine phosphate + Oxygen <=> Hydrogen peroxide + Pyridoxal phosphate (R00278, EC 1.4.3.5). Catalysed by pyridoxamine 5'-phosphate oxidase: pdxH (DF168_02057).

Reaction sequence 49 (genes listed for only part of it)
Step 1: UDP <=> dUDP. Reaction R02018 (nrdA, nrdB), as in step 7 of reaction sequence 7.
Step 2: dUDP <=> dUTP. Reaction R02331 (ndk), as in step 8 of reaction sequence 7.
Step 3: dUTP <=> dUMP. Reaction R02100. No gene is listed for this step.
Step 4: dUMP <=> dTMP. dUMP + 5,10-Methylenetetrahydrofolate <=> Dihydrofolate + dTMP (R02101, EC 2.1.1.45). Catalysed by thymidylate synthase: thyA2 (DF168_02241).
Step 5: dTMP <=> dTDP. ATP + dTMP <=> ADP + dTDP (R02094, EC 2.7.4.9). Catalysed by dTMP kinase: tmk (DF168_01169).
Step 6: dTDP <=> dTTP. ATP + dTDP <=> ADP + dTTP (R02093, EC 2.7.4.6). Catalysed by nucleoside-diphosphate kinase: ndk.

Reaction sequence 50 (genes listed for only part of it)
Step 1: L-Valine <=> 3-Methyl-2-oxobutanoic acid. Reaction R01214 (ilvE_1, ilvE_2, ilvE_3), as in step 5 of reaction sequence 3.
Step 2: 3-Methyl-2-oxobutanoic acid <=> 2-Dehydropantoate. 5,10-Methylenetetrahydrofolate + 3-Methyl-2-oxobutanoic acid + H2O <=> Tetrahydrofolate + 2-Dehydropantoate (R01226, EC 2.1.2.11). Catalysed by 3-methyl-2-oxobutanoate hydroxymethyltransferase: panB (DF168_01853).
Step 3: 2-Dehydropantoate <=> (R)-Pantoate. (R)-Pantoate + NADP+ <=> 2-Dehydropantoate + NADPH + H+ (R02472, EC 1.1.1.169). Catalysed by 2-dehydropantoate 2-reductase: DF168_00193, DF168_00983, DF168_01352.
Step 4: New starting compound: L-Aspartate <=> beta-Alanine. Reaction R00489. No gene is listed for this step.
Step 5: (R)-Pantoate + beta-Alanine <=> Pantothenate. ATP + (R)-Pantoate + beta-Alanine <=> AMP + Diphosphate + Pantothenate (R02473, EC 6.3.2.1). Catalysed by pantoate--beta-alanine ligase: panC (DF168_01854).

Reaction sequence 51 (genes listed for only part of it)
Step 1: D-Gluconic acid <=> 2-Dehydro-3-deoxy-D-gluconate. Reaction R01538. No gene is listed for this step.
Step 2: 2-Dehydro-3-deoxy-D-gluconate <=> 2-Dehydro-3-deoxy-6-phospho-D-gluconate. ATP + 2-Dehydro-3-deoxy-D-gluconate <=> ADP + 2-Dehydro-3-deoxy-6-phospho-D-gluconate (R01541, EC 2.7.1.45). Catalysed by 2-dehydro-3-deoxygluconokinase: kdgK_1 (DF168_00458), kdgK_2 (DF168_01248).
Step 3: 2-Dehydro-3-deoxy-6-phospho-D-gluconate <=> D-Glyceraldehyde 3-phosphate + Pyruvate (R05605, EC 4.1.2.14). Catalysed by 2-dehydro-3-deoxyphosphogluconate aldolase / (4S)-4-hydroxy-2-oxoglutarate aldolase: eda (DF168_01488).
Step 4: D-Glyceraldehyde 3-phosphate <=> 3-Phospho-D-glyceroyl phosphate. Reaction R01061 (gap2), as in step 3 of reaction sequence 31.
Step 5: 3-Phospho-D-glyceroyl phosphate <=> 3-Phospho-D-glycerate. Reaction R01512 (pgk_tpi), as in step 2 of reaction sequence 31.

Reaction sequence 52 (genes listed for only part of it)
Step 1: Betaine <=> N,N-Dimethylglycine. Reaction R13016. No gene is listed for this step.
Step 2: N,N-Dimethylglycine <=> Sarcosine. Reaction R01564 or R01565 or R13028. No gene is listed for this step.
Step 3: Sarcosine <=> Glycine. Sarcosine + H2O + Oxygen <=> Glycine + Formaldehyde + Hydrogen peroxide (R00610, EC 1.5.3.1). Catalysed by sarcosine oxidase: soxA_1 (DF168_01026), soxA_2 (DF168_01543); sarcosine oxidase, subunit alpha: soxA_3 (DF168_02098); sarcosine oxidase, subunit beta: soxB (DF168_02096); sarcosine oxidase, subunit delta: soxD (DF168_02097). Alternatively: Sarcosine + Tetrahydrofolate + Oxygen <=> Glycine + 5,10-Methylenetetrahydrofolate + Hydrogen peroxide (R12967, EC 1.5.3.24). Catalysed by sarcosine oxidase, subunit alpha: soxA_3; sarcosine oxidase, subunit beta: soxB; sarcosine oxidase, subunit delta: soxD.
Step 4: Glycine <=> L-Serine. Reaction R00945 (DF168_00313, gcvT), as in step 1 of reaction sequence 20.

The pathway described above: Metabolic pathways - Candidatus Moanibacter tarae
KEGG pathway mtar01100
